One subsystem of Path2Models BMID000000141697, a genome-scale metabolic model of Blattabacterium sp. (Mastotermes darwiniensis) str. MADAR: 6 reactions and 5 genes.
The model assigns no subsystems; reactions are grouped by the KEGG pathway of their KEGG reaction, so a group may be only a fragment of its pathway. Arrows are two-way because the pipeline did not curate directions.

1. isocitrate hydro-lyase (cis-aconitate-forming), EC 4.2.1.3
   H2O + cis-aconitate(3-) <-> isocitrate(3-)  (intracellular)
   Genes: MADAR_586

2. citrate hydro-lyase (cis-aconitate-forming), EC 4.2.1.3, 4.2.1.4
   H2O + cis-aconitate(3-) <-> citrate  (intracellular)
   Genes: MADAR_586

3. acetyl-CoA:oxaloacetate C-acetyltransferase (thioester-hydrolysing), EC 2.3.3.1, 2.3.3.3, 4.1.3.7
   H2O + acetyl-CoA(4-) + oxaloacetate <-> H(+) + CoA + citrate  (intracellular)
   Genes: MADAR_261

4. (S)-malate:NAD+ oxidoreductase, EC 1.1.1.299, 1.1.1.37, 1.1.1.38
   H(+) + NADH(2-) + oxaloacetate <-> NAD(+) + (S)-malate  (intracellular)
   Genes: MADAR_023

5. glycine synthase, EC 1.4.4.2, 1.8.1.4, 2.1.2.10
   glycine + (6S)-5,6,7,8-tetrahydrofolate + NAD(+) <-> NADH(2-) + CO(2) + NH4(+) + (6R)-5,10-methylenetetrahydrofolate  (intracellular)
   Genes: MADAR_149 or MADAR_425

6. 5,10-Methylenetetrahydrofolate:glycine hydroxymethyltransferase, EC 2.1.2.1
   (6R)-5,10-methylenetetrahydrofolate + H2O + glycine <-> L-serine + (6S)-5,6,7,8-tetrahydrofolate  (intracellular)
   Genes: MADAR_425

Subsystem: Glyoxylate and dicarboxylate metabolism